One subsystem of AGORA2 Streptococcus agalactiae CCUG 30636, a genome-scale metabolic model of Streptococcus agalactiae CCUG 30636, version 2.01: 174 reactions and 3 genes.

reaction | equation | compartment | EC | gene rule | PMID
1-hydroxy S-ibuprofen beta-glucuronidase | 1-hydroxy S-ibuprofen-glucuronide + H2O → 1-hydroxy S-ibuprofen + D-glucuronate + H+ | cytosol | - | 1105257.3.1395_56.peg | -
1-OH-midazolam-glucuronide beta-glucuronidase | 1-OH-midazolam-glucuronide + H2O → 1-OH-midazolam + D-glucuronate | cytosol | - | 1105257.3.1395_56.peg | -
2-hydroxy-atorvastatin-acyl-glucuronide beta-glucuronidase | 2-hydroxy-atorvastatin-acyl-glucuronide + H2O → 2-hydroxy-atorvastatin-acid / ortho-hydroxy-atorvastatin acid + D-glucuronate + H+ | cytosol | - | 1105257.3.1395_56.peg | -
2-hydroxy-atorvastatin-lactone-glucuronide beta-glucuronidase | 2-hydroxy-atorvastatin-lactone-glucuronide + H2O → 2-hydroxy-atorvastatin-lactone / ortho-hydroxy-atorvastatin lactone + D-glucuronate | cytosol | - | 1105257.3.1395_56.peg | -
2-hydroxy-S-ibuprofen beta-glucuronidase | 2-hydroxy S-ibuprofen-glucuronide + H2O → 2-hydroxy-S-ibuprofen + D-glucuronate + H+ | cytosol | - | 1105257.3.1395_56.peg | -
2-Hydroxy Carbamazepine Glucuronide beta-glucuronidase | 2-Hydroxy Carbamazepine Glucuronide + H2O → 2-Hydroxycarbamazepine + D-glucuronate | cytosol | - | 1105257.3.1395_56.peg | -
2-Hydroxymetronidazole Glucuronide beta-glucuronidase | 2-Hydroxymetronidazole Glucuronide + H2O → 2-Hydroxymetronidazole + D-glucuronate | cytosol | - | 1105257.3.1395_56.peg | -
3-hydroxy S-ibuprofen beta-glucuronidase | 3-hydroxy S-ibuprofen-glucuronide + H2O → 3-hydroxy S-ibuprofen + D-glucuronate + H+ | cytosol | - | 1105257.3.1395_56.peg | -
3-Hydroxy Carbamazepine Glucuronide beta-glucuronidase | 3-Hydroxy Carbamazepine Glucuronide + H2O → 3-Hydroxycarbamazepine + D-glucuronate | cytosol | - | 1105257.3.1395_56.peg | -
3-Hydroxydesloratadine Glucuronide beta-glucuronidase | 3-Hydroxydesloratadine Glucuronide + H2O → 3-Hydroxydesloratadine + D-glucuronate | cytosol | - | 1105257.3.1395_56.peg | -
3-Hydroxy N-Desethylamiodarone Glucuronide (3-Hydroxy_MDEA_Glc) (M15) beta-glucuronidase | 3-Hydroxy N-Desethylamiodarone Glucuronide (3-Hydroxy_MDEA_Glc) (M15) + H2O → 3-Hydroxy N-Desethylamiodarone (3-Hydroxy_MDEA) (M8) + D-glucuronate | cytosol | - | 1105257.3.1395_56.peg | -
3-Hydroxymorphinan O-Glucuronide beta-glucuronidase | 3-Hydroxymorphinan O-Glucuronide + H2O → 3-Hydroxymorphinan + D-glucuronate | cytosol | - | 1105257.3.1395_56.peg | -
4-Dehydroxytempol 1-O-Glucuronide beta-glucuronidase | 4-Dehydroxytempol 1-O-Glucuronide + H2O → 4-Dehydroxytempol + D-glucuronate + H+ | cytosol | - | 1105257.3.1395_56.peg | -
4-OH-midazolam-glucuronide beta-glucuronidase | 4-OH-midazolam-glucuronide + H2O → 4-OH-midazolam + D-glucuronate | cytosol | - | 1105257.3.1395_56.peg | -
4-Hydroxydiclofenac Glucuronide beta-glucuronidase | 4-Hydroxydiclofenac Glucuronide + H2O → 4-Hydroxydiclofenac + D-glucuronate + H+ | cytosol | - | 1105257.3.1395_56.peg | -
4-Hydroxybenzyl Ketoprofen Glucuronide beta-glucuronidase | 4-Hydroxybenzyl Ketoprofen Glucuronide + H2O → 4-Hydroxybenzyl Ketoprofen + D-glucuronate + H+ | cytosol | - | 1105257.3.1395_56.peg | -
4-Hydroxy Levamisole Glucuronide beta-glucuronidase | 4-Hydroxy Levamisole Glucuronide + H2O → 4-Hydroxy Levamisole (M1) + D-glucuronate | cytosol | - | 1105257.3.1395_56.peg | -
4-Hydroxymethamphetamine Glucuronide beta-glucuronidase | 4-Hydroxymethamphetamine Glucuronide + H2O → 4-Hydroxymethamphetamine + D-glucuronate + H+ | cytosol | - | 1105257.3.1395_56.peg | -
4-Hydroxypropranolol Glucuronide beta-glucuronidase | 4-Hydroxypropranolol Glucuronide + H2O → 4-Hydroxypropanolol + D-glucuronate | cytosol | - | 1105257.3.1395_56.peg | -
4-Hydroxy Triazolam Glucuronide beta-glucuronidase | 4-Hydroxy Triazolam Glucuronide + H2O → 4-Hydroxytriazolam + D-glucuronate | cytosol | - | 1105257.3.1395_56.peg | -
4-Hydroxyvoriconazole Glucuronide beta-glucuronidase | 4-Hydroxyvoriconazole Glucuronide + H2O → 4-Hydroxyvoriconazole + D-glucuronate + H+ | cytosol | - | 1105257.3.1395_56.peg | -
5-hydroxy-fluvastatin-glucuronide beta-glucuronidase | 5-hydroxy-fluvastatin-glucuronide + H2O → 5-hydroxy-fluvastatin + D-glucuronate | cytosol | - | 1105257.3.1395_56.peg | -
5-Hydroxy-Sulfapyridine-O-Glucuronide beta-glucuronidase | 5-Hydroxy-Sulfapyridine-O-Glucuronide + H2O → 5-Hydroxy-Sulfapyridine + D-glucuronate + H+ | cytosol | - | 1105257.3.1395_56.peg | -
6-beta-OH-gliclazide-glucuronide beta-glucuronidase | 6-beta-OH-gliclazide-glucuronide + H2O → 6-beta-OH-gliclazide + D-glucuronate | cytosol | - | 1105257.3.1395_56.peg | -
6-hydroxy-fluvastatin-glucuronide beta-glucuronidase | 6-hydroxy-fluvastatin-glucuronide + H2O → 6-hydroxy-fluvastatin + D-glucuronate | cytosol | - | 1105257.3.1395_56.peg | -
7-beta-OH-gliclazide beta-glucuronidase | 7-beta-OH-gliclazide-glucuronide + H2O → 7-beta-OH-gliclazide + D-glucuronate | cytosol | - | 1105257.3.1395_56.peg | -
7-hydroxy-Efavirenz Glucuronide beta-glucuronidase | 7-hydroxy-Efavirenz Glucuronide + H2O → 7-hydroxy-Efavirenz + D-glucuronate + H+ | cytosol | - | 1105257.3.1395_56.peg | -
8 14-Dihydroxyefavirenz Glucuronide beta-glucuronidase | 8,14-Dihydroxyefavirenz Glucuronide + H2O → 8,14-Dihydroxyefavirenz + D-glucuronate + H+ | cytosol | - | 1105257.3.1395_56.peg | -
8-hydroxy-Efavirenz Glucuronide beta-glucuronidase | 8-hydroxy-Efavirenz Glucuronide + H2O → 8-hydroxy-Efavirenz + D-glucuronate + H+ | cytosol | - | 1105257.3.1395_56.peg | -
Acetaminophen glucuronide beta-glucuronidase | Acetaminophen glucuronide + H2O → acetaminophen/ paracetamol + D-glucuronate | cytosol | - | 1105257.3.1395_56.peg | -
Acetaminophen Glucuronide beta-glucuronidase | Acetaminophen Glucuronide + H2O → acetaminophen/ paracetamol + D-glucuronate | cytosol | - | 1105257.3.1395_56.peg | -
Acetyl 4-Aminobenzoylglycine Glucuronide beta-glucuronidase | Acetyl 4-Aminobenzoylglycine Glucuronide + H2O → Acetyl 4-Aminobenzoylglycine + D-glucuronate | cytosol | - | 1105257.3.1395_56.peg | -
4-Hydroxyalprazolam Glucuronide beta-glucuronidase | 4-Hydroxyalprazolam Glucuronide + H2O → 4-Hydroxyalprazolam + D-glucuronate | cytosol | - | 1105257.3.1395_56.peg | -
Alpha-Hydroxyalprazolam Glucuronide beta-glucuronidase | Alpha-Hydroxyalprazolam Glucuronide + H2O → Alpha-Hydroxyalprazolam + D-glucuronate | cytosol | - | 1105257.3.1395_56.peg | -
Desmethylalfentanil Glucuronide (AM14 Glucuronide) beta-glucuronidase | Desmethylalfentanil Glucuronide (AM14 Glucuronide) + H2O → Desmethylalfentanil (AM14) + D-glucuronate + H+ | cytosol | - | 1105257.3.1395_56.peg | -
AM1c-glucuronide (cyclosporine) beta-glucuronidase | AM1c-glucuronide (cyclosporine) + H2O → AM1c (cyclosporine) + D-glucuronate | cytosol | - | 1105257.3.1395_56.peg | -
N-(4-Hydroxyphenyl)Propanamide Glucuronide (AM5 Glucuronide) beta-glucuronidase | N-(4-Hydroxyphenyl)Propanamide Glucuronide (AM5 Glucuronide) + H2O → N-(4-Hydroxyphenyl)Propanamide (AM5) + D-glucuronate + H+ | cytosol | - | 1105257.3.1395_56.peg | -
Desmethylnoralfentanil Glucuronide (AM6 Glucuronide) beta-glucuronidase | Desmethylnoralfentanil Glucuronide (AM6 Glucuronide) + H2O → Desmethylnoralfentanil (AM6) + D-glucuronate + H+ | cytosol | - | 1105257.3.1395_56.peg | -
Carboxylamiodarone Glucuronide (M19) beta-glucuronidase | Carboxylamiodarone Glucuronide (M19) + H2O → Carboxylamiodarone (M12) + D-glucuronate + H+ | cytosol | - | 1105257.3.1395_56.peg | -
Amiodarone Glucuronide (M16) beta-glucuronidase | Amiodarone Glucuronide (M16) + H2O → Amiodarone + D-glucuronate + H+ | cytosol | - | 1105257.3.1395_56.peg | -
Amantadine M6 Glucuronide beta-glucuronidase | Amantadine M6 Glucuronide + H2O → Oxidation Product Of M3 M6 + D-glucuronate | cytosol | - | 1105257.3.1395_56.peg | -
4-Aminobenzoylglycine Glucuronide beta-glucuronidase | 4-Aminobenzoylglycine Glucuronide + H2O → 4-Aminobenzoylglycine + D-glucuronate | cytosol | - | 1105257.3.1395_56.peg | -
atorvastatin-acyl-glucuronide / G2 beta-glucuronidase | atorvastatin-acyl-glucuronide / G2 → atorvastatin-lactone + D-glucuronate | cytosol | - | 1105257.3.1395_56.peg | -
atorvastatin-ether-glucuronide -G1 beta-glucuronidase | atorvastatin-ether-glucuronide -G1 + 2 H2O → atorvastatin-acid + 2 D-glucuronate | cytosol | - | 1105257.3.1395_56.peg | -
atorvastatin-lactone-ether-glucuronide / G3 beta-glucuronidase | atorvastatin-lactone-ether-glucuronide / G3 + H2O → atorvastatin-lactone + D-glucuronate | cytosol | - | 1105257.3.1395_56.peg | -
Bis-(P-Hydroxy-Phenyl)-Pyridyl-2-Methane Glucuronide beta-glucuronidase | Bis-(P-Hydroxy-Phenyl)-Pyridyl-2-Methane Glucuronide + H2O → (Bis-(P-Hydroxyphenyl)-Pyridyl-2-Methane + D-glucuronate + H+ | cytosol | - | 1105257.3.1395_56.peg | -
BILR M10 beta-glucuronidase | BILR M10 + H2O → BILR 355 + D-glucuronate + H+ | cytosol | - | 1105257.3.1395_56.peg | -
BILR M12 beta-glucuronidase | BILR M12 + H2O → BILR M7 + D-glucuronate + H+ | cytosol | - | 1105257.3.1395_56.peg | -
BILR M15 beta-glucuronidase | BILR M15 + H2O → BILR M14 + D-glucuronate + H+ | cytosol | - | 1105257.3.1395_56.peg | -
BILR M16 beta-glucuronidase | BILR M16 + H2O → BILR 355 + D-glucuronate + H+ | cytosol | - | 1105257.3.1395_56.peg | -
Bosentan Glucuronide beta-glucuronidase | Bosentan Glucuronide + H2O → Bosentan + D-glucuronate + H+ | cytosol | - | 1105257.3.1395_56.peg | -
Benzoic Acid Glucuronide beta-glucuronidase | Benzoic Acid Glucuronide + H2O → benzoate + D-glucuronate + H+ | cytosol | - | 1105257.3.1395_56.peg | -
S-carboxy ibuprofen beta-glucuronidase | S-carboxy ibuprofen glucuronide + H2O → S-carboxy ibuprofen + D-glucuronate + H+ | cytosol | - | 1105257.3.1395_56.peg | -
Carbamazepine Glucuronide beta-glucuronidase | Carbamazepine Glucuronide + H2O → Carbamazepine + D-glucuronate | cytosol | - | 1105257.3.1395_56.peg | -
CD6168 Glucuronide beta-glucuronidase | CD6168 Glucuronide + H2O → CD6168 + D-glucuronate + 2 H+ | cytosol | - | 1105257.3.1395_56.peg | -
Chloramphenicol 3-Glucuronide beta-glucuronidase | Chloramphenicol 3-Glucuronide + H2O → Chloramphenicol + D-glucuronate | cytosol | - | 1105257.3.1395_56.peg | -
Chloramphenicol Microbiota nitroreduction | Chloramphenicol + H+ + NADPH ⇌ H2O + NADP+ + Nitrosochloramphenicol | cytosol | - | 1105257.3.505.peg | -
Carboxycelecoxib Glucuronide beta-glucuronidase | Carboxycelecoxib Glucuronide + H2O → Carboxycelecoxib + D-glucuronate + H+ | cytosol | - | 1105257.3.1395_56.peg | -
Celecoxib Glucuronide beta-glucuronidase | Celecoxib Glucuronide + H2O → Celecoxib + D-glucuronate | cytosol | - | 1105257.3.1395_56.peg | -
Clopidogrel Acyl-Beta-D-Glucuronide beta-glucuronidase | Clopidogrel Acyl-Beta-D-Glucuronide + H2O → Clopidogrel Carboxylic Acid + D-glucuronate | cytosol | - | 1105257.3.1395_56.peg | -
cerivastatin-M1-glucuronide beta-glucuronidase | cerivastatin-M1-glucuronide + H2O → cerivastatin-M1 + D-glucuronate | cytosol | - | 1105257.3.1395_56.peg | -
cerivastatin-M23-glucuronide beta-glucuronidase | cerivastatin-M23-glucuronide + H2O → cerivastatin-M23 + D-glucuronate | cytosol | - | 1105257.3.1395_56.peg | -
Clonazepam Microbiota nitroreduction | Clonazepam + 3 H+ + 3 NADPH ⇌ 7-Aminoclonazepam + 2 H2O + 3 NADP+ | cytosol | - | 1105257.3.505.peg | -
Deaminated Amiodarone Glucuronide (M14) beta-glucuronidase | Deaminated Amiodarone Glucuronide (M14) + H2O → Deaminated Amiodarone (M5) + D-glucuronate | cytosol | - | 1105257.3.1395_56.peg | -
Diclofenac Acyl Glucuronide beta-glucuronidase | Diclofenac Acyl Glucuronide + H2O → Diclofenac + D-glucuronate + H+ | cytosol | - | 1105257.3.1395_56.peg | -
Di-N-Desethylamiodarone Glucuronide Conjugate (DDEA_Glc) beta-glucuronidase | Di-N-Desethylamiodarone Glucuronide Conjugate (DDEA_Glc) + H2O → Di-N-Desethylamiodarone (DDEA) + D-glucuronate | cytosol | - | 1105257.3.1395_56.peg | -
Desmethylastemozole Glucuronide beta-glucuronidase | Desmethylastemozole Glucuronide + H2O → Desmethylastemizole + D-glucuronate | cytosol | - | 1105257.3.1395_56.peg | -
Cytidine Deaminase (Gemcitabine) | Gemcitabine + H2O + H+ → 2,2-Difluorodeoxyuridine + Ammonium | cytosol | - | 1105257.3.1621.peg | -
Digoxin 16-Glucuronide beta-glucuronidase | Digoxin 16-Glucuronide + H2O → Digoxin + D-glucuronate + H+ | cytosol | - | 1105257.3.1395_56.peg | -
Deleobuvir Glucuronide beta-glucuronidase | Deleobuvir Glucuronide + H2O → Deleobuvir + D-glucuronate + 2 H+ | cytosol | - | 1105257.3.1395_56.peg | -
Donepezil Metabolite M11 beta-glucuronidase | Donepezil Metabolite M11 + H2O → 6-O-Desmethyldonepezil + D-glucuronate | cytosol | - | 1105257.3.1395_56.peg | -
Donepezil Metabolite M12 beta-glucuronidase | Donepezil Metabolite M12 + H2O → 5-O-Desmethyl Donepezil + D-glucuronate | cytosol | - | 1105257.3.1395_56.peg | -
Donepezil Metabolite M13 beta-glucuronidase | Donepezil Metabolite M13 + H2O → Donepezil Metabolite M9 + D-glucuronate | cytosol | - | 1105257.3.1395_56.peg | -
Donepezil Metabolite M14 beta-glucuronidase | Donepezil Metabolite M14 + H2O → Donepezil Metabolite M9 + D-glucuronate | cytosol | - | 1105257.3.1395_56.peg | -
Etravarine Dihydroxylated Glucuronide beta-glucuronidase | Etravarine Dihydroxylated Glucuronide + H2O → Etravarine Dihydroxylated (M4, M5, M6) + D-glucuronate + H+ | cytosol | - | 1105257.3.1395_56.peg | -
Dihydroxyvoriconazole Glucuronide beta-glucuronidase | Dihydroxyvoriconazole Glucuronide + H2O → Dihydroxyvoriconazole + D-glucuronate + H+ | cytosol | - | 1105257.3.1395_56.peg | -
Dextrorphan O-Glucuronide beta-glucuronidase | Dextrorphan O-Glucuronide + H2O → Dextrorphan + D-glucuronate + H+ | cytosol | - | 1105257.3.1395_56.peg | -
Efavirenz Glucuronide beta-glucuronidase | Efavirenz Glucuronide + H2O → Efavirenz + D-glucuronate + H+ | cytosol | - | 1105257.3.1395_56.peg | -
Eltrombopag Glucuronide (M2) beta-glucuronidase | Eltrombopag Glucuronide (M2) + H2O → Eltrombopag + D-glucuronate + H+ | cytosol | - | 1105257.3.1395_56.peg | -
Eltrombopag M4 (Glucuronide Conjugate) beta-glucuronidase | Eltrombopag M4 (Glucuronide Conjugate) + H2O → D-glucuronate + H+ + Sb_Y (Intermediate Of M4) | cytosol | - | 1105257.3.1395_56.peg | -
Estradiol-17-glucuronide beta-glucuronidase | 17beta-estradiol 3-glucosiduronic acid + H2O → Estradiol c + D-glucuronate + H+ | cytosol | - | 1105257.3.1395_56.peg | -
Estriol-16-glucuronide beta-glucuronidase | 16-Glucuronide-estriol + H2O → Estriol c + D-glucuronate + H+ | cytosol | - | 1105257.3.1395_56.peg | -
Estrone-3-glucuronide beta-glucuronidase | estrone 3-glucosiduronic acid + H2O → Estrone cytosol + D-glucuronate + H+ | cytosol | - | 1105257.3.1395_56.peg | -
Ezetimibe Glucuronide beta-glucuronidase | Ezetimibe Glucuronide + H2O → Ezetimibe + D-glucuronate | cytosol | - | 1105257.3.1395_56.peg | -
fluvstatin-glucuronide beta-glucuronidase | fluvstatin-glucuronide + H2O → fluvastatin + D-glucuronate | cytosol | - | 1105257.3.1395_56.peg | -
des-isopropyl-dihydro-fluvastatin-tetranor-glucuronide beta-glucuronidase | des-isopropyl-dihydro-fluvastatin-tetranor-glucuronide + H2O → des-isopropyl-dihydro-fluvastatin-tetranor + D-glucuronate | cytosol | - | 1105257.3.1395_56.peg | -
Galantamine Glucuronide beta-glucuronidase | Galantamine Glucuronide + H2O → D-glucuronate + Galantamine | cytosol | - | 1105257.3.1395_56.peg | -
Gemfibrozil 1-O-Beta-Glucuronide beta-glucuronidase | Gemfibrozil 1-O-Beta-Glucuronide + H2O → D-glucuronate + Gemfibrozil + H+ | cytosol | - | 1105257.3.1395_56.peg | -
M3 Glucuronide beta-glucuronidase | M3 Glucuronide + H2O → D-glucuronate + Gemfibrozil M3 (Benzoic Acid Metabolite) + H+ | cytosol | - | 1105257.3.1395_56.peg | -
M2 Glucuronide beta-glucuronidase | M2 Glucuronide + H2O → D-glucuronate + Gemfibrozil M2 (Benzyl Alcohol Metabolite) + H+ | cytosol | - | 1105257.3.1395_56.peg | -
M1 Glucuronide beta-glucuronidase | M1 Glucuronide + H2O → D-glucuronate + Gemfibrozil M1 (4-Ring Hydroxylated Metabolite) + H+ | cytosol | - | 1105257.3.1395_56.peg | -
glucuronide-thiomethyl-acetaminophen conjugate beta-glucuronidase | glucuronide-thiomethyl-acetaminophen conjugate + H2O → D-glucuronate + thiomethyl-conjugate-acetaminophen | cytosol | - | 1105257.3.1395_56.peg | -
Hesperetin 3 7-Diglucuronide beta-glucuronidase | H2O + Hesperetin 3,7-Diglucuronide → D-glucuronate + Hesperetin 7-O-Glucuronide (Aglycone Of Hesperidin) | cytosol | - | 1105257.3.1395_56.peg | -
Hesperetin 7-O-Glucuronide (Aglycone Of Hesperidin) beta-glucuronidase | H2O + Hesperetin 7-O-Glucuronide (Aglycone Of Hesperidin) → D-glucuronate + Hesperetin | cytosol | - | 1105257.3.1395_56.peg | -
Hesperetin 3 7-Diglucuronide beta-glucuronidase | H2O + Hesperetin 3,7-Diglucuronide → D-glucuronate + Hesperetin 3-O-Glucuronide (Aglycone Of Hesperidin) | cytosol | - | 1105257.3.1395_56.peg | -
Hesperetin 3-O-Glucuronide (Aglycone Of Hesperidin) beta-glucuronidase | H2O + Hesperetin 3-O-Glucuronide (Aglycone Of Hesperidin) → D-glucuronate + Hesperetin | cytosol | - | 1105257.3.1395_56.peg | -
Hesperetin 3-O-Glucuronide 7-Sulfate beta-glucuronidase | H2O + Hesperetin 3-O-Glucuronide 7-Sulfate → D-glucuronate + H+ + Hesperetin 7-O-Sulfate | cytosol | - | 1105257.3.1395_56.peg | -
Hesperetin 7-O-Glucuronide 3-Sulfate beta-glucuronidase | H2O + Hesperetin 7-O-Glucuronide 3-Sulfate → D-glucuronate + H+ + Hesperetin 3-O-Sulfate | cytosol | - | 1105257.3.1395_56.peg | -
ibuprofen acyl glucuronide beta-glucuronidase | H2O + ibuprofen acyl glucuronide → D-glucuronate + H+ + ibuprofen-S | cytosol | - | 1105257.3.1395_56.peg | -
Indomethacin Glucuronide beta-glucuronidase | H2O + Indomethacin Glucuronide → D-glucuronate + H+ + Indomethacin | cytosol | - | 1105257.3.1395_56.peg | -
Indanyl Glucuronide M1 beta-glucuronidase | H2O + Indanyl Glucuronide M1 → D-glucuronate + H+ + Indinavir | cytosol | - | 1105257.3.1395_56.peg | -
Isosorbide 5-Mononitrate 2-Beta-D-Glucuronide beta-glucuronidase | H2O + Isosorbide 5-Mononitrate 2-Beta-D-Glucuronide → D-glucuronate + Isosorbide 5-Mononitrate | cytosol | - | 1105257.3.1395_56.peg | -
Ketoprofen Glucuronide beta-glucuronidase | H2O + Ketoprofen Glucuronide → D-glucuronate + H+ + Ketoprofen (2-(3-Benzoylphenyl)Propionic Acid) | cytosol | - | 1105257.3.1395_56.peg | -
Losartan-N1-glucuronide beta-glucuronidase | H2O + Losartan-N1-glucuronide → D-glucuronate + H+ + Losartan | cytosol | - | 1105257.3.1395_56.peg | -
Losartan-M4 (glucuronide derivative) beta-glucuronidase | H2O + Losartan-M4 (glucuronide derivative) → D-glucuronate + H+ + Losartan-E3174/ losartan-M6 | cytosol | - | 1105257.3.1395_56.peg | -
Losartan-N2-glucuronide / Losartan-M7 beta-glucuronidase | H2O + Losartan-N2-glucuronide / Losartan-M7 → D-glucuronate + H+ + Losartan | cytosol | - | 1105257.3.1395_56.peg | -
Midazolam-glucuronide beta-glucuronidase | H2O + Midazolam-Glucuronide → D-glucuronate + H+ + Midazolam | cytosol | - | 1105257.3.1395_56.peg | -
Midazolam Glucuronide beta-glucuronidase | H2O + Midazolam Glucuronide → D-glucuronate + Midazolam | cytosol | - | 1105257.3.1395_56.peg | -
Misonidazole Glucuronide beta-glucuronidase | H2O + Misonidazole Glucuronide → D-glucuronate + Misonidazole | cytosol | - | 1105257.3.1395_56.peg | -
Morphine 3-Glucuronide beta-glucuronidase | H2O + Morphine 3-Glucuronide → D-glucuronate + H+ + Morphine | cytosol | - | 1105257.3.1395_56.peg | -
Morphine 6-Glucuronide beta-glucuronidase | H2O + Morphine 6-Glucuronide → D-glucuronate + H+ + Morphine | cytosol | - | 1105257.3.1395_56.peg | -
Metronidazole Beta-D-Glucuronide beta-glucuronidase | H2O + Metronidazole Beta-D-Glucuronide → D-glucuronate + Metronidazole | cytosol | - | 1105257.3.1395_56.peg | -
Nisoldipine (M5) Glucuronide beta-glucuronidase | H2O + Nisoldipine (M5) Glucuronide → D-glucuronate + H+ + Nisoldipine (M5) | cytosol | - | 1105257.3.1395_56.peg | -
Norverapamil Glucuronide beta-glucuronidase | H2O + H+ + Norverapamil Glucuronide → D-glucuronate + Norverapamil | cytosol | - | 1105257.3.1395_56.peg | -
Nitrazepam Microbiota nitroreduction | 3 H+ + 3 NADPH + Nitrazepam, Benzalin, Neozepam ⇌ 7-Amino Nitrozepam + 2 H2O + 3 NADP+ | cytosol | - | 1105257.3.505.peg | -
N-Hydroxylated Phenacetin Glucuronide beta-glucuronidase | N-Hydroxylated Phenacetin Glucuronide + H2O → N-Hydroxylated Phenacetin + D-glucuronate | cytosol | - | 1105257.3.1395_56.peg | -
O-Desmethylepigalantamine Glucuronide beta-glucuronidase | H2O + O-Desmethylepigalantamine Glucuronide → D-glucuronate + O-Desmethylepigalantamine | cytosol | - | 1105257.3.1395_56.peg | -
O-Desmethylgalantamine Glucuronide beta-glucuronidase | H2O + O-Desmethylgalantamine Glucuronide → D-glucuronate + O-Desmethylgalantamine | cytosol | - | 1105257.3.1395_56.peg | -
Etravarine Monohydroxylated Glucuronide (M7) beta-glucuronidase | H2O + Etravarine Monohydroxylated Glucuronide (M7) → D-glucuronate + H+ + Etravarine Monohydroxylated (M1, M2, M3) | cytosol | - | 1105257.3.1395_56.peg | -
Phenobarbital O-Glucuronide beta-glucuronidase | H2O + Phenobarbital O-Glucuronide → D-glucuronate + P-Hydroxyphenobarbital | cytosol | - | 1105257.3.1395_56.peg | -
3-(3-Hydroxyphenyl)Propionate Glucuronide beta-glucuronidase | H2O + 3-(3-Hydroxyphenyl)Propionate Glucuronide → D-glucuronate + p-hydroxyphenylpropionic acid | cytosol | - | 1105257.3.1395_56.peg | -
Phenacetin Glucuronide beta-glucuronidase | H2O + Phenacetin Glucuronide → N-Hydroxylated Phenacetin + D-glucuronate | cytosol | - | 1105257.3.1395_56.peg | -
Probenecid Acyl Beta-D-Glucuronide beta-glucuronidase | H2O + Probenecid Acyl Beta-D-Glucuronide → D-glucuronate + H+ + Probenecid | cytosol | - | 1105257.3.1395_56.peg | -
Prontosil Glucuronide beta-glucuronidase | H2O + Prontosil Glucuronide → D-glucuronate + Prontosil | cytosol | - | 1105257.3.1395_56.peg | -
Propranolol Glucuronide beta-glucuronidase | H2O + Propranolol Glucuronide → D-glucuronate + Propranolol | cytosol | - | 1105257.3.1395_56.peg | -
Paroxetine Mii Glucuronide beta-glucuronidase | H2O + Paroxetine Mii Glucuronide → D-glucuronate + H+ + Paroxetine Mii | cytosol | - | 1105257.3.1395_56.peg | -
Paroxetine Mi Glucuronide beta-glucuronidase | H2O + Paroxetine Mi Glucuronide → D-glucuronate + H+ + Paroxetine Mi | cytosol | - | 1105257.3.1395_56.peg | -
pitavastatin-glucuronide beta-glucuronidase | 2 H2O + pitavastatin-glucuronide → 2 D-glucuronate + 2 H+ + pitavastatin | cytosol | - | 1105257.3.1395_56.peg | -
pravastatin glucuronide beta-glucuronidase | H2O + pravastatin glucuronide → D-glucuronate + pravastatin | cytosol | - | 1105257.3.1395_56.peg | -
Lactam N-Glucuronide Of R406 beta-glucuronidase | H2O + Lactam N-Glucuronide Of R406 → D-glucuronate + H+ + R406 | cytosol | - | 1105257.3.1395_56.peg | -
Glucuronide R529 beta-glucuronidase | H2O + Glucuronide R529 → D-glucuronate + H+ + R529 | cytosol | - | 1105257.3.1395_56.peg | -
Regorafenib-glucuronide beta-glucuronidase | H2O + regorafenib-N-ß-glucuronide → D-glucuronate + H+ + Regorafenib | cytosol | - | 1105257.3.1395_56.peg | -
Repaglinide Acyl-Beta-D-Glucuronide beta-glucuronidase | H2O + Repaglinide Acyl-Beta-D-Glucuronide → D-glucuronate + H+ + Repaglinide | cytosol | - | 1105257.3.1395_56.peg | -
SKF 104557 Carbamyl Glucuronide beta-glucuronidase | H2O + SKF 104557 Carbamyl Glucuronide → CO2 + D-glucuronate + H+ + SKF 104557 (N-Despropyl Ropinirole) | cytosol | - | 1105257.3.1395_56.peg | -
SKF 96990 Glucuronide beta-glucuronidase | H2O + SKF 96990 Glucuronide → D-glucuronate + SKF 96990 | cytosol | - | 1105257.3.1395_56.peg | -
SKF 89124 Glucuronide beta-glucuronidase | H2O + SKF 89124 Glucuronide → D-glucuronate + Hydroxy Ropinirole | cytosol | - | 1105257.3.1395_56.peg | -
rosuvastatin-glucuronide beta-glucuronidase | 2 H2O + rosuvastatin-glucuronide → 2 D-glucuronate + 2 H+ + rosuvastatin | cytosol | - | 1105257.3.1395_56.peg | -
R-6-Hydroxywarfarin Glucuronate beta-glucuronidase | R-6-Hydroxywarfarin Glucuronate + H2O → R-6-Hydroxywarfarin + D-glucuronate + 2 H+ | cytosol | - | 1105257.3.1395_56.peg | -
R-7-Hydroxy Warfarin Glucuronate beta-glucuronidase | R-7-Hydroxy Warfarin Glucuronate + H2O → R-7-Hydroxywarfarin + D-glucuronate + 2 H+ | cytosol | - | 1105257.3.1395_56.peg | -
R-8-Hydroxywarfarin Glucuronate beta-glucuronidase | R-8-Hydroxywarfarin Glucuronate + H2O → R-8-Hydroxywarfarin + D-glucuronate + 2 H+ | cytosol | - | 1105257.3.1395_56.peg | -
SCH 488128 beta-glucuronidase | H2O + SCH 488128 → Ezetimibe + D-glucuronate | cytosol | - | 1105257.3.1395_56.peg | -
SCH 57871 Glucuronide beta-glucuronidase | H2O + SCH 57871 Glucuronide → D-glucuronate + SCH 57871 | cytosol | - | 1105257.3.1395_56.peg | -
Nw 1689 Acyl Glucuronide beta-glucuronidase | H2O + Nw 1689 Acyl Glucuronide → D-glucuronate + H+ + Nw 1689 (N-Dealkylated Safinamide) | cytosol | - | 1105257.3.1395_56.peg | -
Sulfathiazole Glucuronide beta-glucuronidase | H2O + Sulfathiazole Glucuronide → D-glucuronate + Sulfathiazole | cytosol | - | 1105257.3.1395_56.peg | -
simvastatin-acyl-glucuronide beta-glucuronidase | H2O + simvastatin-acyl-glucuronide → D-glucuronate + H+ + simvastatin dihydroxy acid form | cytosol | - | 1105257.3.1395_56.peg | -
2-Sulfamoylacetylphenol Glucuronide beta-glucuronidase | H2O + 2-Sulfamoylacetylphenol Glucuronide → D-glucuronate + H+ + 2-Sulfamoylacetylphenol | cytosol | - | 1105257.3.1395_56.peg | -
SN38 glucuronide beta-glucuronidase | H2O + SN38 glucuronide → D-glucuronate + H+ + SN-38 | cytosol | - | 1105257.3.1395_56.peg | -
Sulfinpyrazone Glucuronide beta-glucuronidase | H2O + Sulfinpyrazone Glucuronide → D-glucuronate + Sulfinpyrazone | cytosol | - | 1105257.3.1395_56.peg | -
Sulfinpyrazone Sulfone Glucuronide beta-glucuronidase | H2O + Sulfinpyrazone Sulfone Glucuronide → D-glucuronate + Sulfinpyrazone Sulfone | cytosol | - | 1105257.3.1395_56.peg | -
Sitagliptin M3 (Ether Glucuronide Conjugate Of A Hydroxylated Derivative) beta-glucuronidase | H2O + Sitagliptin M3 (Ether Glucuronide Conjugate Of A Hydroxylated Derivative) → D-glucuronate + Sitagliptin | cytosol | - | 1105257.3.1395_56.peg | -
Sitagliptin M4 (N-Carbomyl Glucuronide Conjugate) beta-glucuronidase | H2O + H+ + Sitagliptin M4 (N-Carbomyl Glucuronide Conjugate) → CO2 + D-glucuronate + Sitagliptin | cytosol | - | 1105257.3.1395_56.peg | -
S-4-Hydroxywarfarin Glucuronate beta-glucuronidase | S-4-Hydroxywarfarin Glucuronate + H2O → S-4-Hydroxywarfarin + D-glucuronate + 2 H+ | cytosol | - | 1105257.3.1395_56.peg | -
S-6-Hydroxywarfarin Glucuronate beta-glucuronidase | S-6-Hydroxywarfarin Glucuronate + H2O → S-6-Hydroxywarfarin + D-glucuronate + 2 H+ | cytosol | - | 1105257.3.1395_56.peg | -
N-(2-Methyl-3-Chlorophenyl)-Anthranilic Acid beta-glucuronidase | H2O + N-(2-Methyl-3-Chlorophenyl)-Anthranilic Acid → D-glucuronate + H+ + Tolfenamic Acid | cytosol | - | 1105257.3.1395_56.peg | -
Troglitazone Glucuronide beta-glucuronidase | H2O + Troglitazone Glucuronide → D-glucuronate + Troglitazone | cytosol | - | 1105257.3.1395_56.peg | -
N-(2-Hydroxymethyl-3-Chlorophenyl)-Anthranilic Acid beta-glucuronidase | H2O + N-(2-Hydroxymethyl-3-Chlorophenyl)-Anthranilic Acid → D-glucuronate + H+ + Tolfenamic Acid 2 | cytosol | - | 1105257.3.1395_56.peg | -
N-(2-Hydroxymethyl-3-Chloro-4-Hydroxyphenyl)-Anthranilic Acid beta-glucuronidase | H2O + N-(2-Hydroxymethyl-3-Chloro-4-Hydroxyphenyl)-Anthranilic Acid → D-glucuronate + H+ + Tolfenamic Acid 2A | cytosol | - | 1105257.3.1395_56.peg | -
N-(2-Formyl-3-Chlorophenyl) Anthranilic Acid beta-glucuronidase | H2O + N-(2-Formyl-3-Chlorophenyl) Anthranilic Acid → D-glucuronate + H+ + Tolfenamic Acid 3 | cytosol | - | 1105257.3.1395_56.peg | -
Tolfenamic Acid M4A beta-glucuronidase | H2O + Tolfenamic Acid M4A → D-glucuronate + H+ + Tolfenamic Acid 1A | cytosol | - | 1105257.3.1395_56.peg | -
N-(2-Methyl-3- Chloro-4-Hydroxyphenyl)-Anthranilic Acid beta-glucuronidase | H2O + N-(2-Methyl-3- Chloro-4-Hydroxyphenyl)-Anthranilic Acid → D-glucuronate + H+ + Tolfenamic Acid 1A | cytosol | - | 1105257.3.1395_56.peg | -
Tolfenamic Acid M5A beta-glucuronidase | H2O + Tolfenamic Acid M5A → D-glucuronate + Tolfenamic Acid 1B | cytosol | - | 1105257.3.1395_56.peg | -
Tolfenamic Acid M5B beta-glucuronidase | H2O + Tolfenamic Acid M5B → D-glucuronate + N-(2-Methyl-3-Chloro-5-Hydroxyphenyl)-Anthranilic Acid | cytosol | - | 1105257.3.1395_56.peg | -
N-(2-Methyl-3-Chloro-5-Hydroxyphenyl)-Anthranilic Acid beta-glucuronidase | H2O + N-(2-Methyl-3-Chloro-5-Hydroxyphenyl)-Anthranilic Acid → D-glucuronate + H+ + Tolfenamic Acid 1B | cytosol | - | 1105257.3.1395_56.peg | -
N-(2-Carboxy-3-Chlorophenyl)-Anthranilic Acid beta-glucuronidase | H2O + N-(2-Carboxy-3-Chlorophenyl)-Anthranilic Acid → D-glucuronate + H+ + Tolfenamic Acid 4 | cytosol | - | 1105257.3.1395_56.peg | -
N-(2-Methyl-3-Chloro-4-Metoxyphenyl)-Anthranilic Acid beta-glucuronidase | H2O + N-(2-Methyl-3-Chloro-4-Metoxyphenyl)-Anthranilic Acid → D-glucuronate + H+ + Tolfenamic Acid 1X | cytosol | - | 1105257.3.1395_56.peg | -
Telmisartan Glucuronide beta-glucuronidase | H2O + Telmisartan Glucuronide → D-glucuronate + H+ + Telmisartan | cytosol | - | 1105257.3.1395_56.peg | -
Tolcapone N-Acetyl Amino Glucuronide beta-glucuronidase | H2O + Tolcapone N-Acetyl Amino Glucuronide → D-glucuronate + Tolcapone N-Acetyl Amino Metabolite | cytosol | - | 1105257.3.1395_56.peg | -
Tolcapone Amine Glucuronide beta-glucuronidase | H2O + Tolcapone Amine Glucuronide → D-glucuronate + Tolcapone Amine Derivative | cytosol | - | 1105257.3.1395_56.peg | -
Tolcapone 3-Beta-D-Glucuronide beta-glucuronidase | H2O + Tolcapone 3-Beta-D-Glucuronide → D-glucuronate + Tolcapone | cytosol | - | 1105257.3.1395_56.peg | -
Tempol 1-O-Glucuronide And 4-O-Glucoside beta-glucuronidase | H2O + Tempol 1-O-Glucuronide And 4-O-Glucoside → D-glucuronate + H+ + Tempol 4-O-Glucoside | cytosol | - | 1105257.3.1395_56.peg | -
Tempol 4-O-Glucuronide beta-glucuronidase | H2O + Tempol 4-O-Glucuronide → D-glucuronate + H+ + Tempol Hydroxylamine | cytosol | - | 1105257.3.1395_56.peg | -
thiomethyl-sulphoxide-acetaminophen-glucuronide beta-glucuronidase | H2O + thiomethyl-sulphoxide-acetaminophen-glucuronide → D-glucuronate + thiomethyl-sulphoxide-conjugate-acetaminophen | cytosol | - | 1105257.3.1395_56.peg | -
Eltrombopag M3 (Glucuronide Conjugate) beta-glucuronidase | 2 S-Adenosyl-L-homocysteine + Eltrombopag M3 (Glucuronide Conjugate) + 4 H+ + 2 NADH → 2 S-Adenosyl-L-methionine + D-glucuronate + 2 NAD+ + Sb-611855 (Intermediate Of M3) | cytosol | - | 1105257.3.1395_56.peg | -
glucuronide-conjugate of 3-methoxy-acetaminophen beta-glucuronidase | S-Adenosyl-L-methionine + glucuronide-conjugate of 3-methoxy-acetaminophen + H2O → 3-methoxy-acetaminophen + S-Adenosyl-L-homocysteine + D-glucuronate + H+ | cytosol | - | 1105257.3.1395_56.peg | -

Subsystem: Drug metabolism